Cardiolipin Biosynthesis CL(8:0/10:0/i-14:0/18:2(9Z,11Z)) (SMP0306609)

Organism: Mus musculus
Category: Metabolite Pathway / Metabolic

Description
Cardiolipin (CL) is an important component of the inner mitochondrial membrane where it constitutes about 20% of the total lipid composition. It is essential for the optimal function of numerous enzymes that are involved in mitochondrial energy metabolism (Wikipedia). Cardiolipin biosynthesis occurs mainly in the mitochondria, but there also exists an alternative synthesis route for CDP-diacylglycerol that takes place in the endoplasmic reticulum. This second route may supplement this pathway. All membrane-localized enzymes are coloured dark green in the image. First, dihydroxyacetone phosphate (or glycerone phosphate) from glycolysis is used by the cytosolic enzyme glycerol-3-phosphate dehydrogenase [NAD(+)] to synthesize sn-glycerol 3-phosphate. Second, the mitochondrial outer membrane enzyme glycerol-3-phosphate acyltransferase esterifies an acyl-group to the sn-1 position of sn-glycerol 3-phosphate to form 1-acyl-sn-glycerol 3-phosphate (lysophosphatidic acid or LPA). Third, the enzyme 1-acyl-sn-glycerol-3-phosphate acyltransferase converts LPA into phosphatidic acid (PA or 1,2-diacyl-sn-glycerol 3-phosphate) by esterifying an acyl-group to the sn-2 position of the glycerol backbone. PA is then transferred to the inner mitochondrial membrane to continue cardiolipin synthesis. Fourth, magnesium-dependent phosphatidate cytidylyltransferase catalyzes the conversion of PA into CDP-diacylglycerol. Fifth, CDP-diacylglycerol--glycerol-3-phosphate 3-phosphatidyltransferase synthesizes phosphatidylglycerophosphate (PGP). Sixth, phosphatidylglycerophosphatase and protein-tyrosine phosphatase dephosphorylates PGP to form phosphatidylglycerol (PG). Last, cardiolipin synthase catalyzes the synthesis of cardiolipin by transferring a phosphatidyl group from a second CDP-diacylglycerol to PG. It requires a divalent metal cation cofactor.

References
PMID 3027100, PMID 3755721, PMID 3015943, PMID 1721057, PMID 16682971, PMID 16141072